One subsystem of modelKMX_Humantransferin (edkerk/pcSecYeastSpecies), a genome-scale metabolic model of an organism or community that the file does not name: 21470 reactions and 269 genes (part 19 of 97).
The model file names no subsystems; reactions are grouped by the subsystem or pathway that their identifiers have in BiGG, VMH, KEGG or MetaCyc, so a group may be only a fragment of its pathway.

2656. antiport: H+ vs phosphate [e]<=>[c]
   phosphate [cytoplasm] + H+ [extracellular] -> H+ [cytoplasm] + phosphate [extracellular]
   Genes: KLMA_30093

2657. antiport: H+ vs phosphate [e]<=>[c]
   H+ [cytoplasm] + phosphate [extracellular] -> phosphate [cytoplasm] + H+ [extracellular]
   Genes: KLMA_20795

2658. antiport: H+ vs phosphate [e]<=>[c]
   phosphate [cytoplasm] + H+ [extracellular] -> H+ [cytoplasm] + phosphate [extracellular]
   Genes: KLMA_20795

2659. antiport: H+ vs phosphate [e]<=>[c]
   H+ [cytoplasm] + phosphate [extracellular] -> phosphate [cytoplasm] + H+ [extracellular]
   Genes: KLMA_50433

2660. antiport: H+ vs phosphate [e]<=>[c]
   phosphate [cytoplasm] + H+ [extracellular] -> H+ [cytoplasm] + phosphate [extracellular]
   Genes: KLMA_50433

2661. antiport: H+ vs phosphate [e]<=>[c]
   H+ [cytoplasm] + phosphate [extracellular] -> phosphate [cytoplasm] + H+ [extracellular]
   Genes: KLMA_80068

2662. antiport: H+ vs phosphate [e]<=>[c]
   phosphate [cytoplasm] + H+ [extracellular] -> H+ [cytoplasm] + phosphate [extracellular]
   Genes: KLMA_80068

2663. antiport: H+ vs riboflavin [e]<=>[c]
   H+ [cytoplasm] + riboflavin [extracellular] -> H+ [extracellular] + riboflavin [cytoplasm]
   Genes: KLMA_80174

2664. antiport: H+ vs riboflavin [e]<=>[c]
   H+ [cytoplasm] + riboflavin [extracellular] -> H+ [extracellular] + riboflavin [cytoplasm]
   Genes: KLMA_30001

2665. antiport: H+ vs riboflavin [e]<=>[c]
   H+ [cytoplasm] + riboflavin [extracellular] -> H+ [extracellular] + riboflavin [cytoplasm]
   Genes: KLMA_50001

2666. antiport: H+ vs riboflavin [e]<=>[c]
   H+ [cytoplasm] + riboflavin [extracellular] -> H+ [extracellular] + riboflavin [cytoplasm]
   Genes: KLMA_50327

2667. antiport: H+ vs riboflavin [e]<=>[c]
   H+ [cytoplasm] + riboflavin [extracellular] -> H+ [extracellular] + riboflavin [cytoplasm]
   Genes: KLMA_60558

2668. antiport: H+ vs riboflavin [e]<=>[c]
   H+ [cytoplasm] + riboflavin [extracellular] -> H+ [extracellular] + riboflavin [cytoplasm]
   Genes: KLMA_70001

2669. antiport: H+ vs riboflavin [e]<=>[c]
   H+ [cytoplasm] + riboflavin [extracellular] -> H+ [extracellular] + riboflavin [cytoplasm]
   Genes: KLMA_50233

2670. antiport: H+ vs riboflavin [e]<=>[c]
   H+ [cytoplasm] + riboflavin [extracellular] -> H+ [extracellular] + riboflavin [cytoplasm]
   Genes: KLMA_30276

2671. antiport: H+ vs riboflavin [e]<=>[c]
   H+ [cytoplasm] + riboflavin [extracellular] -> H+ [extracellular] + riboflavin [cytoplasm]
   Genes: KLMA_40096

2672. antiport: H+ vs riboflavin [e]<=>[c]
   H+ [cytoplasm] + riboflavin [extracellular] -> H+ [extracellular] + riboflavin [cytoplasm]
   Genes: KLMA_20544

2673. antiport: H+ vs riboflavin [e]<=>[c]
   H+ [cytoplasm] + riboflavin [extracellular] -> H+ [extracellular] + riboflavin [cytoplasm]
   Genes: KLMA_20151

2674. antiport: H+ vs riboflavin [e]<=>[c]
   H+ [cytoplasm] + riboflavin [extracellular] -> H+ [extracellular] + riboflavin [cytoplasm]
   Genes: KLMA_10519

2675. antiport: H+ vs riboflavin [e]<=>[c]
   H+ [cytoplasm] + riboflavin [extracellular] -> H+ [extracellular] + riboflavin [cytoplasm]
   Genes: KLMA_40084

2676. antiport: H+ vs riboflavin [e]<=>[c]
   H+ [cytoplasm] + riboflavin [extracellular] -> H+ [extracellular] + riboflavin [cytoplasm]
   Genes: KLMA_50139

2677. antiport: H+ vs riboflavin [e]<=>[c]
   H+ [cytoplasm] + riboflavin [extracellular] -> H+ [extracellular] + riboflavin [cytoplasm]
   Genes: KLMA_10008

2678. antiport: H+ vs riboflavin [e]<=>[c]
   H+ [cytoplasm] + riboflavin [extracellular] -> H+ [extracellular] + riboflavin [cytoplasm]
   Genes: KLMA_10010

2679. antiport: H+ vs riboflavin [e]<=>[c]
   H+ [cytoplasm] + riboflavin [extracellular] -> H+ [extracellular] + riboflavin [cytoplasm]
   Genes: KLMA_40087

2680. antiport: H+ vs riboflavin [e]<=>[c]
   H+ [cytoplasm] + riboflavin [extracellular] -> H+ [extracellular] + riboflavin [cytoplasm]
   Genes: KLMA_10789

2681. antiport: H+ vs riboflavin [e]<=>[c]
   H+ [cytoplasm] + riboflavin [extracellular] -> H+ [extracellular] + riboflavin [cytoplasm]
   Genes: KLMA_40627

2682. antiport: H+ vs riboflavin [e]<=>[c]
   H+ [cytoplasm] + riboflavin [extracellular] -> H+ [extracellular] + riboflavin [cytoplasm]
   Genes: KLMA_80071

2683. antiport: H+ vs riboflavin [e]<=>[c]
   H+ [cytoplasm] + riboflavin [extracellular] -> H+ [extracellular] + riboflavin [cytoplasm]
   Genes: KLMA_10009

2684. antiport: H+, sodium [e]<=>[c]
   H+ [extracellular] + sodium [cytoplasm] -> H+ [cytoplasm] + sodium [extracellular]
   Genes: KLMA_50506

2685. antiport: H+, sodium [e]<=>[c]
   H+ [cytoplasm] + sodium [extracellular] -> H+ [extracellular] + sodium [cytoplasm]
   Genes: KLMA_50506

2686. diffusion: (R,R)-2,3-butanediol[c]<=>[e]
   (R,R)-2,3-butanediol [cytoplasm] <-> (R,R)-2,3-butanediol [extracellular]

2687. diffusion: (R)-mevalonate[e]<=>[c]
   (R)-mevalonate [extracellular] <-> (R)-mevalonate [cytoplasm]

2688. diffusion: (S)-1-pyrroline-5-carboxylate [m]=>[c]
   (S)-1-pyrroline-5-carboxylate [mitochondrion] -> (S)-1-pyrroline-5-carboxylate [cytoplasm]
   Genes: KLMA_30208

2689. diffusion: (S)-3-methyl-2-oxopentanoate[e]<=>[c]
   (S)-3-methyl-2-oxopentanoate [extracellular] <-> (S)-3-methyl-2-oxopentanoate [cytoplasm]

2690. diffusion: (S)-3-methyl-2-oxopentanoate [m]<=>[c]
   (S)-3-methyl-2-oxopentanoate [cytoplasm] -> (S)-3-methyl-2-oxopentanoate [mitochondrion]
   Genes: KLMA_60040

2691. diffusion: (S)-3-methyl-2-oxopentanoate [m]<=>[c]
   (S)-3-methyl-2-oxopentanoate [mitochondrion] -> (S)-3-methyl-2-oxopentanoate [cytoplasm]
   Genes: KLMA_60040

2692. diffusion: 14-demethyllanosterol[e]<=>[c]
   14-demethyllanosterol [extracellular] <-> 14-demethyllanosterol [cytoplasm]

2693. diffusion: 2-(alpha-hydroxyethyl)thiamine diphosphate [m]=>[c]
   2-(alpha-hydroxyethyl)thiamine diphosphate [mitochondrion] -> 2-(alpha-hydroxyethyl)thiamine diphosphate [cytoplasm]
   Genes: KLMA_30208

2694. diffusion: 2-phenylethanol [e]<=>[c]
   2-phenylethanol [extracellular] <-> 2-phenylethanol [cytoplasm]

2695. diffusion: 2-phenylethanol [m]<=>[c]
   2-phenylethanol [mitochondrion] <-> 2-phenylethanol [cytoplasm]

2696. diffusion: 3-methylbutanal[c]<=>[e]
   3-methylbutanal [cytoplasm] <-> 3-methylbutanal [extracellular]

2697. diffusion: 3-methylbutanal[c]<=>[m]
   3-methylbutanal [cytoplasm] <-> 3-methylbutanal [mitochondrion]

2698. diffusion: 5-formyltetrahydrofolic acid[e]<=>[c]
   5-formyltetrahydrofolic acid [extracellular] <-> 5-formyltetrahydrofolic acid [cytoplasm]

2699. diffusion: 7,8-diaminononanoate[e]<=>[c]
   7,8-diaminononanoate [extracellular] <-> 7,8-diaminononanoate [cytoplasm]

2700. diffusion: 9H-xanthine[e]<=>[c]
   9H-xanthine [extracellular] <-> 9H-xanthine [cytoplasm]

2701. diffusion: acetaldehyde[e]<=>[c]
   acetaldehyde [extracellular] <-> acetaldehyde [cytoplasm]

2702. diffusion: acetaldehyde[m]<=>[c]
   acetaldehyde [mitochondrion] <-> acetaldehyde [cytoplasm]

2703. diffusion: ADP [e]<=>[c]
   ADP [extracellular] -> ADP [cytoplasm]
   Genes: KLMA_30234

2704. diffusion: ADP [e]<=>[c]
   ADP [cytoplasm] -> ADP [extracellular]
   Genes: KLMA_30234

2705. diffusion: allantoate[e]=>[c]
   allantoate [extracellular] -> allantoate [cytoplasm]
   Genes: KLMA_50040

2706. diffusion: allantoate[e]=>[c]
   allantoate [extracellular] -> allantoate [cytoplasm]
   Genes: KLMA_20833

2707. diffusion: allantoate[e]=>[c]
   allantoate [extracellular] -> allantoate [cytoplasm]
   Genes: KLMA_50637

2708. diffusion: allantoate[e]=>[c]
   allantoate [extracellular] -> allantoate [cytoplasm]
   Genes: KLMA_10106

2709. diffusion: allantoate[e]=>[c]
   allantoate [extracellular] -> allantoate [cytoplasm]
   Genes: KLMA_60074

2710. diffusion: allantoate[e]=>[c]
   allantoate [extracellular] -> allantoate [cytoplasm]
   Genes: KLMA_10394

2711. diffusion: allantoate[e]=>[c]
   allantoate [extracellular] -> allantoate [cytoplasm]
   Genes: KLMA_10071

2712. diffusion: allantoate[e]=>[c]
   allantoate [extracellular] -> allantoate [cytoplasm]
   Genes: KLMA_80054

2713. diffusion: allantoate[e]=>[c]
   allantoate [extracellular] -> allantoate [cytoplasm]
   Genes: KLMA_30509

2714. diffusion: allantoate[e]=>[c]
   allantoate [extracellular] -> allantoate [cytoplasm]
   Genes: KLMA_10107

2715. diffusion: allantoate[e]=>[c]
   allantoate [extracellular] -> allantoate [cytoplasm]
   Genes: KLMA_30073

2716. diffusion: allantoate[e]=>[c]
   allantoate [extracellular] -> allantoate [cytoplasm]
   Genes: KLMA_70214

2717. diffusion: allantoate[e]=>[c]
   allantoate [extracellular] -> allantoate [cytoplasm]
   Genes: KLMA_30017

2718. diffusion: allantoate[e]=>[c]
   allantoate [extracellular] -> allantoate [cytoplasm]
   Genes: KLMA_60221

2719. diffusion: allantoate[e]=>[c]
   allantoate [extracellular] -> allantoate [cytoplasm]
   Genes: KLMA_50232

2720. diffusion: allantoate[e]=>[c]
   allantoate [extracellular] -> allantoate [cytoplasm]
   Genes: KLMA_30352

2721. diffusion: allantoate[e]=>[c]
   allantoate [extracellular] -> allantoate [cytoplasm]
   Genes: KLMA_50507

2722. diffusion: allantoate[e]=>[c]
   allantoate [extracellular] -> allantoate [cytoplasm]
   Genes: KLMA_10532

2723. diffusion: allantoate[e]=>[c]
   allantoate [extracellular] -> allantoate [cytoplasm]
   Genes: KLMA_10386

2724. diffusion: allantoate[e]=>[c]
   allantoate [extracellular] -> allantoate [cytoplasm]
   Genes: KLMA_70384

2725. diffusion: allantoate[e]=>[c]
   allantoate [extracellular] -> allantoate [cytoplasm]
   Genes: KLMA_80006

2726. diffusion: allantoate[e]=>[c]
   allantoate [extracellular] -> allantoate [cytoplasm]
   Genes: KLMA_80007

2727. diffusion: allantoate[e]=>[c]
   allantoate [extracellular] -> allantoate [cytoplasm]
   Genes: KLMA_10102

2728. diffusion: allantoate[e]=>[c]
   allantoate [extracellular] -> allantoate [cytoplasm]
   Genes: KLMA_70424

2729. diffusion: allantoate[e]=>[c]
   allantoate [extracellular] -> allantoate [cytoplasm]
   Genes: KLMA_80233

2730. diffusion: allantoate[e]=>[c]
   allantoate [extracellular] -> allantoate [cytoplasm]
   Genes: KLMA_70152

2731. diffusion: allantoate[e]=>[c]
   allantoate [extracellular] -> allantoate [cytoplasm]
   Genes: KLMA_80122

2732. diffusion: allantoate[e]=>[c]
   allantoate [extracellular] -> allantoate [cytoplasm]
   Genes: KLMA_40123

2733. diffusion: allantoate[e]=>[c]
   allantoate [extracellular] -> allantoate [cytoplasm]
   Genes: KLMA_10005

2734. diffusion: allantoin [e]=>[c]
   allantoin [extracellular] -> allantoin [cytoplasm]
   Genes: KLMA_50040

2735. diffusion: allantoin [e]=>[c]
   allantoin [extracellular] -> allantoin [cytoplasm]
   Genes: KLMA_20833

2736. diffusion: allantoin [e]=>[c]
   allantoin [extracellular] -> allantoin [cytoplasm]
   Genes: KLMA_50637

2737. diffusion: allantoin [e]=>[c]
   allantoin [extracellular] -> allantoin [cytoplasm]
   Genes: KLMA_10106

2738. diffusion: allantoin [e]=>[c]
   allantoin [extracellular] -> allantoin [cytoplasm]
   Genes: KLMA_60074

2739. diffusion: allantoin [e]=>[c]
   allantoin [extracellular] -> allantoin [cytoplasm]
   Genes: KLMA_10394

2740. diffusion: allantoin [e]=>[c]
   allantoin [extracellular] -> allantoin [cytoplasm]
   Genes: KLMA_10071

2741. diffusion: allantoin [e]=>[c]
   allantoin [extracellular] -> allantoin [cytoplasm]
   Genes: KLMA_80054

2742. diffusion: allantoin [e]=>[c]
   allantoin [extracellular] -> allantoin [cytoplasm]
   Genes: KLMA_30509

2743. diffusion: allantoin [e]=>[c]
   allantoin [extracellular] -> allantoin [cytoplasm]
   Genes: KLMA_10107

2744. diffusion: allantoin [e]=>[c]
   allantoin [extracellular] -> allantoin [cytoplasm]
   Genes: KLMA_30073

2745. diffusion: allantoin [e]=>[c]
   allantoin [extracellular] -> allantoin [cytoplasm]
   Genes: KLMA_70214

2746. diffusion: allantoin [e]=>[c]
   allantoin [extracellular] -> allantoin [cytoplasm]
   Genes: KLMA_30017

2747. diffusion: allantoin [e]=>[c]
   allantoin [extracellular] -> allantoin [cytoplasm]
   Genes: KLMA_60221

2748. diffusion: allantoin [e]=>[c]
   allantoin [extracellular] -> allantoin [cytoplasm]
   Genes: KLMA_50232

2749. diffusion: allantoin [e]=>[c]
   allantoin [extracellular] -> allantoin [cytoplasm]
   Genes: KLMA_30352

2750. diffusion: allantoin [e]=>[c]
   allantoin [extracellular] -> allantoin [cytoplasm]
   Genes: KLMA_50507

2751. diffusion: allantoin [e]=>[c]
   allantoin [extracellular] -> allantoin [cytoplasm]
   Genes: KLMA_10532

2752. diffusion: allantoin [e]=>[c]
   allantoin [extracellular] -> allantoin [cytoplasm]
   Genes: KLMA_10386

2753. diffusion: allantoin [e]=>[c]
   allantoin [extracellular] -> allantoin [cytoplasm]
   Genes: KLMA_70384

2754. diffusion: allantoin [e]=>[c]
   allantoin [extracellular] -> allantoin [cytoplasm]
   Genes: KLMA_80006

2755. diffusion: allantoin [e]=>[c]
   allantoin [extracellular] -> allantoin [cytoplasm]
   Genes: KLMA_80007

2756. diffusion: allantoin [e]=>[c]
   allantoin [extracellular] -> allantoin [cytoplasm]
   Genes: KLMA_10102

2757. diffusion: allantoin [e]=>[c]
   allantoin [extracellular] -> allantoin [cytoplasm]
   Genes: KLMA_70424

2758. diffusion: allantoin [e]=>[c]
   allantoin [extracellular] -> allantoin [cytoplasm]
   Genes: KLMA_80233

2759. diffusion: allantoin [e]=>[c]
   allantoin [extracellular] -> allantoin [cytoplasm]
   Genes: KLMA_70152

2760. diffusion: allantoin [e]=>[c]
   allantoin [extracellular] -> allantoin [cytoplasm]
   Genes: KLMA_80122

2761. diffusion: allantoin [e]=>[c]
   allantoin [extracellular] -> allantoin [cytoplasm]
   Genes: KLMA_40123

2762. diffusion: allantoin [e]=>[c]
   allantoin [extracellular] -> allantoin [cytoplasm]
   Genes: KLMA_10005

2763. diffusion: alpha-D-glucosamine 6-phosphate[e]<=>[c]
   alpha-D-glucosamine 6-phosphate [extracellular] <-> alpha-D-glucosamine 6-phosphate [cytoplasm]

2764. diffusion: ammonium [e]<=>[c]
   ammonium [extracellular] -> ammonium [cytoplasm]
   Genes: KLMA_20009

2765. diffusion: ammonium [e]<=>[c]
   ammonium [cytoplasm] -> ammonium [extracellular]
   Genes: KLMA_20009

2766. diffusion: ammonium [e]<=>[c]
   ammonium [extracellular] -> ammonium [cytoplasm]
   Genes: KLMA_20099

2767. diffusion: ammonium [e]<=>[c]
   ammonium [cytoplasm] -> ammonium [extracellular]
   Genes: KLMA_20099

2768. diffusion: ammonium [e]<=>[c]
   ammonium [extracellular] -> ammonium [cytoplasm]
   Genes: KLMA_70455

2769. diffusion: ammonium [e]<=>[c]
   ammonium [cytoplasm] -> ammonium [extracellular]
   Genes: KLMA_70455

2770. diffusion: ammonium [e]<=>[c]
   ammonium [extracellular] -> ammonium [cytoplasm]
   Genes: KLMA_20586

2771. diffusion: ammonium [e]<=>[c]
   ammonium [cytoplasm] -> ammonium [extracellular]
   Genes: KLMA_20586

2772. diffusion: ammonium [e]<=>[c]
   ammonium [extracellular] -> ammonium [cytoplasm]
   Genes: KLMA_20587

2773. diffusion: ammonium [e]<=>[c]
   ammonium [cytoplasm] -> ammonium [extracellular]
   Genes: KLMA_20587

2774. diffusion: ammonium [e]<=>[c]
   ammonium [extracellular] -> ammonium [cytoplasm]
   Genes: KLMA_20766

2775. diffusion: ammonium [e]<=>[c]
   ammonium [cytoplasm] -> ammonium [extracellular]
   Genes: KLMA_20766

2776. diffusion: ammonium [e]<=>[c]
   ammonium [extracellular] -> ammonium [cytoplasm]
   Genes: KLMA_70289

2777. diffusion: ammonium [e]<=>[c]
   ammonium [cytoplasm] -> ammonium [extracellular]
   Genes: KLMA_70289

2778. diffusion: ammonium [m]<=>[c]
   ammonium [mitochondrion] <-> ammonium [cytoplasm]

2779. diffusion: ATP [e]<=>[c]
   ATP [extracellular] -> ATP [cytoplasm]
   Genes: KLMA_30234

2780. diffusion: ATP [e]<=>[c]
   ATP [cytoplasm] -> ATP [extracellular]
   Genes: KLMA_30234

2781. diffusion: ATP [e]<=>[c]
   ATP [extracellular] -> ATP [cytoplasm]
   Genes: KLMA_20691

2782. diffusion: ATP [e]<=>[c]
   ATP [cytoplasm] -> ATP [extracellular]
   Genes: KLMA_20691

2783. diffusion: ATP [e]<=>[c]
   ATP [extracellular] -> ATP [cytoplasm]
   Genes: KLMA_60040

2784. diffusion: ATP [e]<=>[c]
   ATP [cytoplasm] -> ATP [extracellular]
   Genes: KLMA_60040

2785. diffusion: ATP [e]<=>[c]
   ATP [extracellular] -> ATP [cytoplasm]
   Genes: KLMA_20459

2786. diffusion: ATP [e]<=>[c]
   ATP [cytoplasm] -> ATP [extracellular]
   Genes: KLMA_20459

2787. diffusion: ATP [e]<=>[c]
   ATP [extracellular] -> ATP [cytoplasm]
   Genes: KLMA_80367

2788. diffusion: ATP [e]<=>[c]
   ATP [cytoplasm] -> ATP [extracellular]
   Genes: KLMA_80367

2789. diffusion: ATP [e]<=>[c]
   ATP [extracellular] -> ATP [cytoplasm]
   Genes: KLMA_50592

2790. diffusion: ATP [e]<=>[c]
   ATP [cytoplasm] -> ATP [extracellular]
   Genes: KLMA_50592

2791. diffusion: ATP [e]<=>[c]
   ATP [extracellular] -> ATP [cytoplasm]
   Genes: KLMA_10712

2792. diffusion: ATP [e]<=>[c]
   ATP [cytoplasm] -> ATP [extracellular]
   Genes: KLMA_10712

2793. diffusion: ATP [e]<=>[c]
   ATP [extracellular] -> ATP [cytoplasm]
   Genes: KLMA_50274

2794. diffusion: ATP [e]<=>[c]
   ATP [cytoplasm] -> ATP [extracellular]
   Genes: KLMA_50274

2795. diffusion: beta-alanine [e]=>[c]
   beta-alanine [extracellular] -> beta-alanine [cytoplasm]
   Genes: KLMA_40152

2796. diffusion: beta-alanine [e]=>[c]
   beta-alanine [extracellular] -> beta-alanine [cytoplasm]
   Genes: KLMA_10689

2797. diffusion: beta-alanine [e]=>[c]
   beta-alanine [extracellular] -> beta-alanine [cytoplasm]
   Genes: KLMA_50112

2798. diffusion: beta-alanine [e]=>[c]
   beta-alanine [extracellular] -> beta-alanine [cytoplasm]
   Genes: KLMA_70218

2799. diffusion: beta-alanine [e]=>[c]
   beta-alanine [extracellular] -> beta-alanine [cytoplasm]
   Genes: KLMA_10527

2800. diffusion: beta-alanine [e]=>[c]
   beta-alanine [extracellular] -> beta-alanine [cytoplasm]
   Genes: KLMA_80235

2801. diffusion: bicarbonate [m]=>[c]
   bicarbonate [mitochondrion] -> bicarbonate [cytoplasm]
   Genes: KLMA_30208

2802. antiport: bicarbonate, sulphate [c]<=>[e]
   bicarbonate [cytoplasm] + sulphate [extracellular] -> sulphate [cytoplasm] + bicarbonate [extracellular]
   Genes: KLMA_70436

2803. antiport: bicarbonate, sulphate [c]<=>[e]
   sulphate [cytoplasm] + bicarbonate [extracellular] -> bicarbonate [cytoplasm] + sulphate [extracellular]
   Genes: KLMA_70436

2804. antiport: bicarbonate, sulphate [c]<=>[e]
   bicarbonate [cytoplasm] + sulphate [extracellular] -> sulphate [cytoplasm] + bicarbonate [extracellular]
   Genes: KLMA_40147

2805. antiport: bicarbonate, sulphate [c]<=>[e]
   sulphate [cytoplasm] + bicarbonate [extracellular] -> bicarbonate [cytoplasm] + sulphate [extracellular]
   Genes: KLMA_40147

2806. diffusion: bicarbonate [e]<=>[c]
   bicarbonate [cytoplasm] -> bicarbonate [extracellular]
   Genes: KLMA_20691

2807. diffusion: bicarbonate [e]<=>[c]
   bicarbonate [extracellular] -> bicarbonate [cytoplasm]
   Genes: KLMA_20691

2808. diffusion: bicarbonate [e]<=>[c]
   bicarbonate [cytoplasm] -> bicarbonate [extracellular]
   Genes: KLMA_60040

2809. diffusion: bicarbonate [e]<=>[c]
   bicarbonate [extracellular] -> bicarbonate [cytoplasm]
   Genes: KLMA_60040

2810. diffusion: bicarbonate [e]<=>[c]
   bicarbonate [cytoplasm] -> bicarbonate [extracellular]
   Genes: KLMA_20459

2811. diffusion: bicarbonate [e]<=>[c]
   bicarbonate [extracellular] -> bicarbonate [cytoplasm]
   Genes: KLMA_20459

2812. diffusion: bicarbonate [e]<=>[c]
   bicarbonate [cytoplasm] -> bicarbonate [extracellular]
   Genes: KLMA_80367

2813. diffusion: bicarbonate [e]<=>[c]
   bicarbonate [extracellular] -> bicarbonate [cytoplasm]
   Genes: KLMA_80367

2814. diffusion: bicarbonate [e]<=>[c]
   bicarbonate [cytoplasm] -> bicarbonate [extracellular]
   Genes: KLMA_50592

2815. diffusion: bicarbonate [e]<=>[c]
   bicarbonate [extracellular] -> bicarbonate [cytoplasm]
   Genes: KLMA_50592

2816. diffusion: bicarbonate [e]<=>[c]
   bicarbonate [cytoplasm] -> bicarbonate [extracellular]
   Genes: KLMA_10712

2817. diffusion: bicarbonate [e]<=>[c]
   bicarbonate [extracellular] -> bicarbonate [cytoplasm]
   Genes: KLMA_10712

2818. diffusion: bicarbonate [e]<=>[c]
   bicarbonate [cytoplasm] -> bicarbonate [extracellular]
   Genes: KLMA_50274

2819. diffusion: bicarbonate [e]<=>[c]
   bicarbonate [extracellular] -> bicarbonate [cytoplasm]
   Genes: KLMA_50274

2820. symport: H+, sulphate [e]=>[c]
   H+ [extracellular] + sulphate [extracellular] -> H+ [cytoplasm] + sulphate [cytoplasm]
   Genes: KLMA_70436

2821. antiport: formate, sulphate [c]<=>[e]
   sulphate [cytoplasm] + formate [extracellular] -> formate [cytoplasm] + sulphate [extracellular]
   Genes: KLMA_70436

2822. antiport: formate, sulphate [c]<=>[e]
   formate [cytoplasm] + sulphate [extracellular] -> sulphate [cytoplasm] + formate [extracellular]
   Genes: KLMA_70436

2823. antiport: formate, sulphate [c]<=>[e]
   sulphate [cytoplasm] + formate [extracellular] -> formate [cytoplasm] + sulphate [extracellular]
   Genes: KLMA_40147

2824. antiport: formate, sulphate [c]<=>[e]
   formate [cytoplasm] + sulphate [extracellular] -> sulphate [cytoplasm] + formate [extracellular]
   Genes: KLMA_40147

2825. diffusion: formate [e]<=>[c]
   formate [extracellular] -> formate [cytoplasm]
   Genes: KLMA_20691

2826. diffusion: formate [c]<=>[m]
   formate [cytoplasm] -> formate [mitochondrion]
   Genes: KLMA_60040

2827. diffusion: formate [c]<=>[m]
   formate [mitochondrion] -> formate [cytoplasm]
   Genes: KLMA_60040

2828. diffusion: formate [e]<=>[c]
   formate [cytoplasm] -> formate [extracellular]
   Genes: KLMA_20691

2829. diffusion: formate [e]<=>[c]
   formate [extracellular] -> formate [cytoplasm]
   Genes: KLMA_60040

2830. diffusion: formate [e]<=>[c]
   formate [cytoplasm] -> formate [extracellular]
   Genes: KLMA_60040

2831. diffusion: formate [e]<=>[c]
   formate [extracellular] -> formate [cytoplasm]
   Genes: KLMA_60323

2832. diffusion: formate [e]<=>[c]
   formate [cytoplasm] -> formate [extracellular]
   Genes: KLMA_60323

2833. diffusion: formate [e]<=>[c]
   formate [extracellular] -> formate [cytoplasm]
   Genes: KLMA_20423

2834. diffusion: formate [e]<=>[c]
   formate [cytoplasm] -> formate [extracellular]
   Genes: KLMA_20423

2835. diffusion: formate [e]<=>[c]
   formate [extracellular] -> formate [cytoplasm]
   Genes: KLMA_20459

2836. diffusion: formate [e]<=>[c]
   formate [cytoplasm] -> formate [extracellular]
   Genes: KLMA_20459

2837. diffusion: formate [e]<=>[c]
   formate [extracellular] -> formate [cytoplasm]
   Genes: KLMA_80367

2838. diffusion: formate [e]<=>[c]
   formate [cytoplasm] -> formate [extracellular]
   Genes: KLMA_80367

2839. diffusion: formate [e]<=>[c]
   formate [extracellular] -> formate [cytoplasm]
   Genes: KLMA_50592

2840. diffusion: formate [e]<=>[c]
   formate [cytoplasm] -> formate [extracellular]
   Genes: KLMA_50592

2841. diffusion: formate [e]<=>[c]
   formate [extracellular] -> formate [cytoplasm]
   Genes: KLMA_10712

2842. diffusion: formate [e]<=>[c]
   formate [cytoplasm] -> formate [extracellular]
   Genes: KLMA_10712

2843. diffusion: formate [e]<=>[c]
   formate [extracellular] -> formate [cytoplasm]
   Genes: KLMA_50274

2844. diffusion: formate [e]<=>[c]
   formate [cytoplasm] -> formate [extracellular]
   Genes: KLMA_50274

2845. diffusion: formate [m]=>[c]
   formate [mitochondrion] -> formate [cytoplasm]
   Genes: KLMA_30208

2846. antiport: H+ vs sulphate [e]<=>[c]
   sulphate [cytoplasm] + H+ [extracellular] -> H+ [cytoplasm] + sulphate [extracellular]
   Genes: KLMA_70354

2847. symport: H+, sulphate [e]=>[c]
   H+ [extracellular] + sulphate [extracellular] -> H+ [cytoplasm] + sulphate [cytoplasm]
   Genes: KLMA_40147

2848. antiport: H+ vs sulphate [e]<=>[c]
   sulphate [cytoplasm] + H+ [extracellular] -> H+ [cytoplasm] + sulphate [extracellular]
   Genes: KLMA_60531

2849. antiport: H+ vs sulphate [e]<=>[c]
   H+ [cytoplasm] + sulphate [extracellular] -> sulphate [cytoplasm] + H+ [extracellular]
   Genes: KLMA_70354

2850. antiport: H+ vs sulphate [e]<=>[c]
   sulphate [cytoplasm] + H+ [extracellular] -> H+ [cytoplasm] + sulphate [extracellular]
   Genes: KLMA_30093

2851. antiport: H+ vs sulphate [e]<=>[c]
   H+ [cytoplasm] + sulphate [extracellular] -> sulphate [cytoplasm] + H+ [extracellular]
   Genes: KLMA_60531

2852. antiport: H+ vs sulphate [e]<=>[c]
   sulphate [cytoplasm] + H+ [extracellular] -> H+ [cytoplasm] + sulphate [extracellular]
   Genes: KLMA_20795

2853. antiport: H+ vs sulphate [e]<=>[c]
   H+ [cytoplasm] + sulphate [extracellular] -> sulphate [cytoplasm] + H+ [extracellular]
   Genes: KLMA_30093

2854. antiport: H+ vs sulphate [e]<=>[c]
   sulphate [cytoplasm] + H+ [extracellular] -> H+ [cytoplasm] + sulphate [extracellular]
   Genes: KLMA_50433

2855. antiport: H+ vs sulphate [e]<=>[c]
   H+ [cytoplasm] + sulphate [extracellular] -> sulphate [cytoplasm] + H+ [extracellular]
   Genes: KLMA_20795

2856. antiport: H+ vs sulphate [e]<=>[c]
   sulphate [cytoplasm] + H+ [extracellular] -> H+ [cytoplasm] + sulphate [extracellular]
   Genes: KLMA_80068

2857. antiport: H+ vs sulphate [e]<=>[c]
   H+ [cytoplasm] + sulphate [extracellular] -> sulphate [cytoplasm] + H+ [extracellular]
   Genes: KLMA_50433

2858. diffusion: sulphate [e]<=>[c]
   sulphate [cytoplasm] -> sulphate [extracellular]
   Genes: KLMA_40147

2859. antiport: H+ vs sulphate [e]<=>[c]
   H+ [cytoplasm] + sulphate [extracellular] -> sulphate [cytoplasm] + H+ [extracellular]
   Genes: KLMA_80068

2860. diffusion: sulphate [e]<=>[c]
   sulphate [cytoplasm] -> sulphate [extracellular]
   Genes: KLMA_20691

2861. diffusion: sulphate [e]<=>[c]
   sulphate [extracellular] -> sulphate [cytoplasm]
   Genes: KLMA_40147

2862. diffusion: sulphate [e]<=>[c]
   sulphate [cytoplasm] -> sulphate [extracellular]
   Genes: KLMA_20368

2863. diffusion: sulphate [e]<=>[c]
   sulphate [extracellular] -> sulphate [cytoplasm]
   Genes: KLMA_20691

2864. diffusion: sulphate [e]<=>[c]
   sulphate [cytoplasm] -> sulphate [extracellular]
   Genes: KLMA_20505

2865. diffusion: sulphate [e]<=>[c]
   sulphate [extracellular] -> sulphate [cytoplasm]
   Genes: KLMA_20368

2866. diffusion: sulphate [e]<=>[c]
   sulphate [cytoplasm] -> sulphate [extracellular]
   Genes: KLMA_10598

2867. diffusion: sulphate [e]<=>[c]
   sulphate [extracellular] -> sulphate [cytoplasm]
   Genes: KLMA_20505

2868. diffusion: sulphate [e]<=>[c]
   sulphate [cytoplasm] -> sulphate [extracellular]
   Genes: KLMA_20459

2869. diffusion: sulphate [e]<=>[c]
   sulphate [extracellular] -> sulphate [cytoplasm]
   Genes: KLMA_10598

2870. diffusion: sulphate [e]<=>[c]
   sulphate [cytoplasm] -> sulphate [extracellular]
   Genes: KLMA_80367

2871. diffusion: sulphate [e]<=>[c]
   sulphate [extracellular] -> sulphate [cytoplasm]
   Genes: KLMA_20459

2872. diffusion: sulphate [e]<=>[c]
   sulphate [cytoplasm] -> sulphate [extracellular]
   Genes: KLMA_50592

2873. diffusion: sulphate [e]<=>[c]
   sulphate [extracellular] -> sulphate [cytoplasm]
   Genes: KLMA_80367

2874. diffusion: sulphate [e]<=>[c]
   sulphate [cytoplasm] -> sulphate [extracellular]
   Genes: KLMA_10712

2875. diffusion: sulphate [e]<=>[c]
   sulphate [extracellular] -> sulphate [cytoplasm]
   Genes: KLMA_50592

2876. diffusion: sulphate [e]<=>[c]
   sulphate [cytoplasm] -> sulphate [extracellular]
   Genes: KLMA_50274

2877. diffusion: sulphate [e]<=>[c]
   sulphate [extracellular] -> sulphate [cytoplasm]
   Genes: KLMA_10712

2878. diffusion: sulphate [e]<=>[c]
   sulphate [extracellular] -> sulphate [cytoplasm]
   Genes: KLMA_50274

2879. diffusion: butanoyl-CoA [c]<=>[m]
   butanoyl-CoA [cytoplasm] <-> butanoyl-CoA [mitochondrion]

2880. diffusion: butyrate[e]<=>[c]
   butyrate [extracellular] <-> butyrate [cytoplasm]

2881. diffusion: carbon dioxide [e]<=>[c]
   CO2 [extracellular] <-> CO2 [cytoplasm]

2882. diffusion: carbon dioxide [m]<=>[c]
   CO2 [mitochondrion] <-> CO2 [cytoplasm]

2883. diffusion: D-glucosamine [e]=>[c]
   D-glucosamine [extracellular] -> D-glucosamine [cytoplasm]

2884. diffusion: dihydroxyacetone phosphate [c]<=>[m]
   dihydroxyacetone phosphate [cytoplasm] <-> dihydroxyacetone phosphate [mitochondrion]

2885. diffusion: ethyl acetate [c]=>[e]
   ethyl acetate [cytoplasm] -> ethyl acetate [extracellular]

2886. diffusion: fecosterol [c]<=>[r]
   fecosterol [cytoplasm] <-> fecosterol[endoplasmic reticulum]

2887. diffusion: G00006 [c]<=>[r]
   G00006 [cytoplasm] <-> G00006[endoplasmic reticulum]

2888. diffusion: G00009 [c]<=>[r]
   G00009 [cytoplasm] <-> G00009[endoplasmic reticulum]

2889. diffusion: G10617 [c]<=>[r]
   G10617 [cytoplasm] <-> G10617[endoplasmic reticulum]

2890. diffusion: glutathione disulfide[e]=>[c]
   glutathione disulfide [extracellular] -> glutathione disulfide [cytoplasm]

2891. diffusion: glutathione[e]=>[c]
   glutathione [extracellular] -> glutathione [cytoplasm]
   Genes: KLMA_20004

2892. diffusion: glycolaldehyde [e]<=>[c]
   glycolaldehyde [extracellular] <-> glycolaldehyde [cytoplasm]

2893. diffusion: glyoxylate[c]<=>[e]
   glyoxylate [cytoplasm] <-> glyoxylate [extracellular]

2894. diffusion: GTP [c]<=>[m]
   GTP [cytoplasm] -> GTP [mitochondrion]
   Genes: KLMA_60040

2895. diffusion: GTP [c]<=>[m]
   GTP [mitochondrion] -> GTP [cytoplasm]
   Genes: KLMA_60040

2896. diffusion: GTP [m]=>[c]
   GTP [mitochondrion] -> GTP [cytoplasm]
   Genes: KLMA_30208

2897. diffusion: H+ [c]=>[e]
   2 H+ [cytoplasm] -> 2 H+ [extracellular]
   Genes: KLMA_90003

2898. diffusion: H+ [e]<=>[c]
   H+ [cytoplasm] -> H+ [extracellular]
   Genes: KLMA_20691

2899. diffusion: H+ [e]<=>[c]
   H+ [extracellular] -> H+ [cytoplasm]
   Genes: KLMA_20691

2900. diffusion: H+ [e]<=>[c]
   H+ [cytoplasm] -> H+ [extracellular]
   Genes: KLMA_20459

2901. diffusion: H+ [e]<=>[c]
   H+ [extracellular] -> H+ [cytoplasm]
   Genes: KLMA_20459

2902. diffusion: H+ [e]<=>[c]
   H+ [cytoplasm] -> H+ [extracellular]
   Genes: KLMA_80367

2903. diffusion: H+ [e]<=>[c]
   H+ [extracellular] -> H+ [cytoplasm]
   Genes: KLMA_80367

2904. diffusion: H+ [e]<=>[c]
   H+ [cytoplasm] -> H+ [extracellular]
   Genes: KLMA_50592

2905. diffusion: H+ [e]<=>[c]
   H+ [extracellular] -> H+ [cytoplasm]
   Genes: KLMA_50592

2906. diffusion: H+ [e]<=>[c]
   H+ [cytoplasm] -> H+ [extracellular]
   Genes: KLMA_10712

2907. diffusion: H+ [e]<=>[c]
   H+ [extracellular] -> H+ [cytoplasm]
   Genes: KLMA_10712

2908. diffusion: H+ [e]<=>[c]
   H+ [cytoplasm] -> H+ [extracellular]
   Genes: KLMA_50274

2909. diffusion: H+ [e]<=>[c]
   H+ [extracellular] -> H+ [cytoplasm]
   Genes: KLMA_50274

2910. diffusion: H2O [e]<=>[c]
   H2O [extracellular] -> H2O [cytoplasm]
   Genes: KLMA_30348

2911. diffusion: H2O [e]<=>[c]
   H2O [cytoplasm] -> H2O [extracellular]
   Genes: KLMA_30348

2912. diffusion: H2O [e]<=>[c]
   H2O [extracellular] -> H2O [cytoplasm]
   Genes: KLMA_50447

2913. diffusion: H2O [e]<=>[c]
   H2O [cytoplasm] -> H2O [extracellular]
   Genes: KLMA_50447

2914. diffusion: H2O [m]<=>[c]
   H2O [mitochondrion] <-> H2O [cytoplasm]

2915. diffusion: isoamyl acetate[c]<=>[e]
   isoamyl acetate [cytoplasm] <-> isoamyl acetate [extracellular]

2916. diffusion: isoamylol [c]<=>[e]
   isoamylol [cytoplasm] <-> isoamylol [extracellular]

2917. diffusion: isoamylol[c]<=>[m]
   isoamylol [cytoplasm] <-> isoamylol [mitochondrion]

2918. diffusion: isobutanol[c]<=>[e]
   isobutanol [cytoplasm] <-> isobutanol [extracellular]

2919. diffusion: isobutanol[c]<=>[m]
   isobutanol [cytoplasm] <-> isobutanol [mitochondrion]

2920. diffusion: isobutyl acetate [c]=>[e]
   isobutyl acetate [cytoplasm] -> isobutyl acetate [extracellular]

2921. diffusion: isobutyraldehyde [c]<=>[e]
   isobutyraldehyde [cytoplasm] <-> isobutyraldehyde [extracellular]

2922. diffusion: L-arabinitol[e]<=>[c]
   L-arabinitol [extracellular] <-> L-arabinitol [cytoplasm]

2923. diffusion: L-glucitol[e]<=>[c]
   L-glucitol [extracellular] <-> L-glucitol [cytoplasm]

2924. diffusion: L-glycine [m]<=>[c]
   L-glycine [mitochondrion] <-> L-glycine [cytoplasm]

2925. active diffusion: L-glycine [c]=>[e]
   ATP [cytoplasm] + H2O [cytoplasm] + L-glycine [cytoplasm] -> H+ [cytoplasm] + ADP [cytoplasm] + phosphate [cytoplasm] + L-glycine [extracellular]
   Genes: KLMA_20471

2926. active diffusion: L-glycine [e]=>[c]
   ATP [cytoplasm] + H2O [cytoplasm] + L-glycine [extracellular] -> H+ [cytoplasm] + ADP [cytoplasm] + phosphate [cytoplasm] + L-glycine [cytoplasm]
   Genes: KLMA_10655

2927. active diffusion: L-glycine [c]=>[e]
   ATP [cytoplasm] + H2O [cytoplasm] + L-glycine [cytoplasm] -> H+ [cytoplasm] + ADP [cytoplasm] + phosphate [cytoplasm] + L-glycine [extracellular]
   Genes: KLMA_10655

2928. active diffusion: L-glycine [e]=>[c]
   ATP [cytoplasm] + H2O [cytoplasm] + L-glycine [extracellular] -> H+ [cytoplasm] + ADP [cytoplasm] + phosphate [cytoplasm] + L-glycine [cytoplasm]
   Genes: KLMA_40244

2929. active diffusion: L-glycine [c]=>[e]
   ATP [cytoplasm] + H2O [cytoplasm] + L-glycine [cytoplasm] -> H+ [cytoplasm] + ADP [cytoplasm] + phosphate [cytoplasm] + L-glycine [extracellular]
   Genes: KLMA_40244

2930. active diffusion: L-glycine [e]=>[c]
   ATP [cytoplasm] + H2O [cytoplasm] + L-glycine [extracellular] -> H+ [cytoplasm] + ADP [cytoplasm] + phosphate [cytoplasm] + L-glycine [cytoplasm]
   Genes: KLMA_40245

2931. active diffusion: L-glycine [c]=>[e]
   ATP [cytoplasm] + H2O [cytoplasm] + L-glycine [cytoplasm] -> H+ [cytoplasm] + ADP [cytoplasm] + phosphate [cytoplasm] + L-glycine [extracellular]
   Genes: KLMA_40245

2932. active diffusion: L-glycine [e]=>[c]
   ATP [cytoplasm] + H2O [cytoplasm] + L-glycine [extracellular] -> H+ [cytoplasm] + ADP [cytoplasm] + phosphate [cytoplasm] + L-glycine [cytoplasm]
   Genes: KLMA_10653

2933. active diffusion: L-glycine [c]=>[e]
   ATP [cytoplasm] + H2O [cytoplasm] + L-glycine [cytoplasm] -> H+ [cytoplasm] + ADP [cytoplasm] + phosphate [cytoplasm] + L-glycine [extracellular]
   Genes: KLMA_10653

2934. symport: H+, L-glycine [e]=>[c]
   H+ [extracellular] + L-glycine [extracellular] -> H+ [cytoplasm] + L-glycine [cytoplasm]
   Genes: KLMA_50040

2935. antiport: H+ vs L-glycine [e]<=>[c]
   L-glycine [cytoplasm] + H+ [extracellular] -> H+ [cytoplasm] + L-glycine [extracellular]
   Genes: KLMA_30001

2936. symport: H+, L-glycine [e]=>[c]
   H+ [extracellular] + L-glycine [extracellular] -> H+ [cytoplasm] + L-glycine [cytoplasm]
   Genes: KLMA_20833

2937. antiport: H+ vs L-glycine [e]<=>[c]
   L-glycine [cytoplasm] + H+ [extracellular] -> H+ [cytoplasm] + L-glycine [extracellular]
   Genes: KLMA_50001

2938. symport: H+, L-glycine [e]=>[c]
   H+ [extracellular] + L-glycine [extracellular] -> H+ [cytoplasm] + L-glycine [cytoplasm]
   Genes: KLMA_50637

2939. antiport: H+ vs L-glycine [e]<=>[c]
   L-glycine [cytoplasm] + H+ [extracellular] -> H+ [cytoplasm] + L-glycine [extracellular]
   Genes: KLMA_50327

2940. symport: H+, L-glycine [e]=>[c]
   H+ [extracellular] + L-glycine [extracellular] -> H+ [cytoplasm] + L-glycine [cytoplasm]
   Genes: KLMA_10106

2941. antiport: H+ vs L-glycine [e]<=>[c]
   L-glycine [cytoplasm] + H+ [extracellular] -> H+ [cytoplasm] + L-glycine [extracellular]
   Genes: KLMA_60558

2942. symport: H+, L-glycine [e]=>[c]
   H+ [extracellular] + L-glycine [extracellular] -> H+ [cytoplasm] + L-glycine [cytoplasm]
   Genes: KLMA_60074

2943. antiport: H+ vs L-glycine [e]<=>[c]
   L-glycine [cytoplasm] + H+ [extracellular] -> H+ [cytoplasm] + L-glycine [extracellular]
   Genes: KLMA_70001

2944. symport: H+, L-glycine [e]=>[c]
   H+ [extracellular] + L-glycine [extracellular] -> H+ [cytoplasm] + L-glycine [cytoplasm]
   Genes: KLMA_10394

2945. antiport: H+ vs L-glycine [e]<=>[c]
   L-glycine [cytoplasm] + H+ [extracellular] -> H+ [cytoplasm] + L-glycine [extracellular]
   Genes: KLMA_20366

2946. symport: H+, L-glycine [e]=>[c]
   H+ [extracellular] + L-glycine [extracellular] -> H+ [cytoplasm] + L-glycine [cytoplasm]
   Genes: KLMA_10071

2947. antiport: H+ vs L-glycine [e]<=>[c]
   L-glycine [cytoplasm] + H+ [extracellular] -> H+ [cytoplasm] + L-glycine [extracellular]
   Genes: KLMA_30073

2948. symport: H+, L-glycine [e]=>[c]
   H+ [extracellular] + L-glycine [extracellular] -> H+ [cytoplasm] + L-glycine [cytoplasm]
   Genes: KLMA_80054

2949. antiport: H+ vs L-glycine [e]<=>[c]
   L-glycine [cytoplasm] + H+ [extracellular] -> H+ [cytoplasm] + L-glycine [extracellular]
   Genes: KLMA_80416

2950. symport: H+, L-glycine [e]=>[c]
   H+ [extracellular] + L-glycine [extracellular] -> H+ [cytoplasm] + L-glycine [cytoplasm]
   Genes: KLMA_30509

2951. antiport: H+ vs L-glycine [e]<=>[c]
   L-glycine [cytoplasm] + H+ [extracellular] -> H+ [cytoplasm] + L-glycine [extracellular]
   Genes: KLMA_50233

2952. symport: H+, L-glycine [e]=>[c]
   H+ [extracellular] + L-glycine [extracellular] -> H+ [cytoplasm] + L-glycine [cytoplasm]
   Genes: KLMA_10107

2953. antiport: H+ vs L-glycine [e]<=>[c]
   L-glycine [cytoplasm] + H+ [extracellular] -> H+ [cytoplasm] + L-glycine [extracellular]
   Genes: KLMA_30276

2954. symport: H+, L-glycine [e]=>[c]
   H+ [extracellular] + L-glycine [extracellular] -> H+ [cytoplasm] + L-glycine [cytoplasm]
   Genes: KLMA_80416

2955. antiport: H+ vs L-glycine [e]<=>[c]
   L-glycine [cytoplasm] + H+ [extracellular] -> H+ [cytoplasm] + L-glycine [extracellular]
   Genes: KLMA_80174

2956. symport: H+, L-glycine [e]=>[c]
   H+ [extracellular] + L-glycine [extracellular] -> H+ [cytoplasm] + L-glycine [cytoplasm]
   Genes: KLMA_70214

2957. antiport: H+ vs L-glycine [e]<=>[c]
   L-glycine [cytoplasm] + H+ [extracellular] -> H+ [cytoplasm] + L-glycine [extracellular]
   Genes: KLMA_40096

2958. symport: H+, L-glycine [e]=>[c]
   H+ [extracellular] + L-glycine [extracellular] -> H+ [cytoplasm] + L-glycine [cytoplasm]
   Genes: KLMA_30017

2959. antiport: H+ vs L-glycine [e]<=>[c]
   L-glycine [cytoplasm] + H+ [extracellular] -> H+ [cytoplasm] + L-glycine [extracellular]
   Genes: KLMA_20544

2960. symport: H+, L-glycine [e]=>[c]
   H+ [extracellular] + L-glycine [extracellular] -> H+ [cytoplasm] + L-glycine [cytoplasm]
   Genes: KLMA_60221

2961. antiport: H+ vs L-glycine [e]<=>[c]
   L-glycine [cytoplasm] + H+ [extracellular] -> H+ [cytoplasm] + L-glycine [extracellular]
   Genes: KLMA_20151

Subsystem: Transport